Lipopolysaccharide biosynthesis in Arthrobacter sp. Leaf145
Subsystem of Arthrobacter_sp__Leaf145_SEED_model (roschlec/phdproject), a genome-scale metabolic model of Arthrobacter sp. Leaf145. It holds 16 reactions and 3 genes.
The model file names no subsystems; reactions are grouped by the subsystem or pathway that their identifiers have in BiGG, VMH, KEGG or MetaCyc, so a group may be only a fragment of its pathway.

- CTP + KDO => PPi + H+ + CMP-KDO in the cytosol_0. CTP:3-deoxy-D-manno-octulosonate cytidylyltransferase (EC 2.7.7.38), encoded by fig|1736274.4.peg.2580.
- CMP-KDO + Lipid IV(A) => H+ + KDO-lipid IV(A) + CMP in the cytosol_0. CMP 3 deoxy D manno oct 2 ulosonate lipid IVA 3 deoxy D manno oct 2 ulosonate transferase (EC 2.4.99.12), encoded by unknown gene.
- CMP-KDO + KDO-lipid IV(A) => kdo2-lipid iva + CMP + H+ in the cytosol_0. CMP 3 deoxy D manno oct 2 ulosonate KDO lipid IVA 3 deoxy D manno oct 2 ulosonate transferase (EC 2.4.99.13), encoded by unknown gene.
- kdo2-lipid iva + Dodecanoyl-ACP => ACP + Lauroyl-KDO2-lipid IV(A) in the cytosol_0. Endotoxin Synthesis (lauroyl transferase) (EC 2.3.1.-, 2.3.1.241), encoded by unknown gene.
- Myristoyl-ACP + Lauroyl-KDO2-lipid IV(A) => ACP + kdo2-lipid a in the cytosol_0. Endotoxin Synthesis (myristoyl transferase) (EC 2.3.1.-), encoded by unknown gene.
- UDP-N-acetylglucosamine + HMA + H+ => ACP + UDP-3-O-(beta-hydroxymyristoyl)-N-acetylglucosamine in the cytosol_0. 3 Hydroxytetradecanoly acyl carrier protein UDP N acetyl glucosamine 3 O 3 hydroxytetradecanoyltransferase (EC 2.3.1.129), encoded by unknown gene.
- H2O + UDP-3-O-(beta-hydroxymyristoyl)-N-acetylglucosamine => Acetate + UDP-3-O-(beta-hydroxymyristoyl)-D-glucosamine in the cytosol_0. UDP 3 O 3R 3 hydroxymyristoyl N acetylglucosamine amidohydrolase (EC 3.5.1.108), encoded by unknown gene.
- UDP-3-O-(beta-hydroxymyristoyl)-D-glucosamine + HMA => UDP-2,3-bis(3-hydroxytetradecanoyl)glucosamine + ACP in the cytosol_0. 3R 3 hydroxymyristoyl acyl carrier protein UDP 3 O 3R 3 hydroxymyristoyl alpha D glucosamine N acetyltransferase (EC 2.3.1.191), encoded by unknown gene.
- UDP-2,3-bis(3-hydroxytetradecanoyl)glucosamine + H2O => UMP + 2 H+ + Lipid X in the cytosol_0. UDP 2 3 bis3R 3 hydroxymyristoyl alpha D glucosamine 2 3 bis3R 3 hydroxymyristoyl beta D glucosaminyl 1 phosphate phosphohydrolase (EC 3.6.1.54), encoded by unknown gene.
- UDP-2,3-bis(3-hydroxytetradecanoyl)glucosamine + Lipid X => UDP + Lipid A disaccharide in the cytosol_0. UDP 2 3 bis3 hydroxytetradecanoylglucosamine 2 3 bis 3 hydroxytetradecanoyl alpha D glucosaminyl 1 phosphate 2 3 bis3 hydroxytetradecanoyl glucosaminyltransferase (EC 2.4.1.182), encoded by unknown gene.
- ATP + Lipid A disaccharide => H+ + Lipid IV(A) + ADP in the cytosol_0. ATP 2 3 2 3 tetrakis3 hydroxytetradecanoyl D glucosaminyl beta D 1 6 glucosaminyl alpha phosphate 4 O phosphotransferase (EC 2.7.1.130), encoded by unknown gene.
- Sedoheptulose7-phosphate => D-Glycero-D-manno-heptose7-phosphate in the cytosol_0. D glycero beta D manno heptose 7 phosphate aldose ketose isomerase (EC 5.3.1.28), encoded by unknown gene.
- ATP + D-Glycero-D-manno-heptose7-phosphate => ADP + H+ + D-Glycero-D-manno-heptose1-7-bisphosphate in the cytosol_0. ATP D glycero beta D manno heptose 7 phosphate 1 phosphotransferase (EC 2.7.1.167), encoded by unknown gene.
- H2O + D-Glycero-D-manno-heptose1-7-bisphosphate => Phosphate + D-Glycero-D-manno-heptose1-phosphate in the cytosol_0. D glycero beta D manno heptose 1 7 bisphosphate 7 phosphohydrolase (EC 3.1.3.82), encoded by fig|1736274.4.peg.3377 or fig|1736274.4.peg.3375.
- D-Glycero-D-manno-heptose1-phosphate + ATP => ADP-D-glycero-D-manno-heptose + PPi in the cytosol_0. ATP D glycero beta D manno heptose 1 phosphate adenylyltransferase (EC 2.7.7.70), encoded by unknown gene.
- ADP-D-glycero-D-manno-heptose => ADP-L-glycero-D-manno-heptose in the cytosol_0. ADP-D-glycero-D-manno-heptose 6-epimerase (EC 5.1.3.20), encoded by unknown gene.